Gut microbiome atlas model msp_0935: Reactions with no subsystem (part 1 of 3)
Organism: Peptostreptococcus anaerobius (metagenomic species pangenome msp_0935)
474 reactions.

- NADH + H2O2 + H+ → 2 H2O + NAD in the cytosol. NADH:hydrogen-peroxide oxidoreductase (EC 1.11.1.1), no gene assigned.
- NADH + H+ + CoA-disulfide → NAD + 2 CoA in the cytosol. CoA:NAD+ oxidoreductase (EC 1.8.1.14), no gene assigned.
- Phosphate + PPi → H2O + Triphosphate in the cytosol. Triphosphate phosphohydrolase (EC 3.6.1.25, 3.6.1.1), no gene assigned.
- ADP + H+ + Triphosphate → ATP + PPi in the cytosol. ATP:polyphosphate phosphotransferase (EC 2.7.4.1), no gene assigned.
- AMP + H+ + Triphosphate ⇌ ADP + PPi in the cytosol. adenylate kinase (Inorganic triphosphate) (EC 2.7.4.3), no gene assigned.
- H2O + P1,P2-Bis(5'-adenosyl) triphosphate ⇌ ADP + AMP in the cytosol. (S)-Lactate adenylohydrolase (EC 3.6.1.29), no gene assigned.
- NH3 + S-Inosyl-L-homocysteine → H2O + S-Adenosyl-homocysteine + H+ in the cytosol. S-Adenosyl-L-homocysteine aminohydrolase (EC 3.5.4.28), no gene assigned.
- 2 S-Adenosyl-L-methionine + 2 H+ + Uroporphyrin III ⇌ 2 S-Adenosyl-homocysteine + Sirohydrochlorin in the cytosol. S-Adenosyl-L-methionine:uroporphyrin-III C-methyltransferase (EC 2.1.1.107), no gene assigned.
- S-Adenosyl-L-methionine + Arsenite ⇌ S-Adenosyl-homocysteine + 2 H+ + Methylarsonate in the cytosol. S-adenosyl-L-methionine:arsenite As-methyltransferase (EC 2.1.1.137), no gene assigned.
- S-Adenosyl-L-methionine + Cobalt-precorrin 2 ⇌ S-Adenosyl-homocysteine + H+ + Cobalt-precorrin 3 in the cytosol. S-adenosyl-L-methionine:cobalt-factor-II C20-methyltransferase (EC 2.1.1.151), no gene assigned.
- 2 S-Adenosyl-L-methionine + Cobalt-precorrin 6B ⇌ CO2 + 2 S-Adenosyl-homocysteine + H+ + Cobalt-precorrin 8 in the cytosol. precorrin-6Y C5,15-methyltransferase (decarboxylating) (EC 2.1.1.132), no gene assigned.
- 2 S-Adenosyl-L-methionine + UroporphyrinogenIII ⇌ 2 S-Adenosyl-homocysteine + 4 H+ + Sirohydrochlorin in the cytosol. uroporphyrinogen methyltransferase (EC 2.1.1.107), no gene assigned.
- Fe2+ + Sirohydrochlorin ⇌ 2 H+ + Siroheme in the cytosol. sirohydrochlorin ferrochelatase, no gene assigned.
- 54.613 H2O + 59.98 ATP + 0.001787 NAD + 4.5e-05 NADH + 0.000335 NADPH + 0.000112 NADP + 0.000168 CoA + 0.01128 NH3 + 0.000223 FAD + 0.000223 Pyridoxal phosphate + 0.000223 S-Adenosyl-L-methionine + 0.000279 Acetyl-CoA + 0.2557 L-Glutamate + 0.000223 Heme + 0.003008 Mn2+ + 0.5953 Glycine + 0.003008 Zn2+ + 0.4991 L-Alanine + 0.2091 GTP + 0.3334 L-Lysine + 0.2342 L-Aspartate + 0.000223 GSH + 0.00376 Sulfate + 0.2874 L-Arginine + 0.1298 CTP + 0.2557 L-Glutamine + 0.2097 L-Serine + 0.000223 TPP + 0.003008 Cu2+ + 0.1493 L-Methionine + 0.1401 UTP + 0.004512 Ca2+ + 0.05523 L-Tryptophan + 0.18 L-Phenylalanine + 0.134 L-Tyrosine + 3.1e-05 Malonyl-CoA + 9.8e-05 Succinyl-CoA + 0.08899 L-Cysteine + 0.000223 Tetrahydrofolate + 0.004512 Cl- + 0.4378 L-Leucine + 0.02481 dATP + 0.03327 Putrescine + 0.0921 L-Histidine + 0.000223 5-10-Methylenetetrahydrofolate + 0.2148 L-Proline + 0.2342 L-Asparagine + 0.003008 Co2+ + 0.4119 L-Valine + 0.2465 L-Threonine + 0.000223 10-Formyltetrahydrofolate + 0.000223 Chorismate + 0.000223 Riboflavin + 0.02561 dGTP + 0.007519 Mg + 0.006744 Spermidine + 0.2823 L-Isoleucine + 0.000223 5-Methyltetrahydrofolate + 0.02561 dCTP + 0.02481 TTP + 0.000223 Siroheme + 5.5e-05 Bactoprenyl diphosphate + 0.006767 Fe2+ + 0.006767 fe3 + 0.001345 two linked disacharide tripeptide murein units (uncrosslinked, middle of chain) + 0.000605 two disacharide linked murein units, tripeptide crosslinked tetrapeptide (A2pm->D-ala) (middle of chain) + 0.005381 two linked disacharide tetrapeptide murein units (uncrosslinked, middle of chain) + 0.005448 two disacharide linked murein units, tetrapeptide corsslinked tetrapeptide (A2pm->D-ala) (middle of chain) + 0.000673 three disacharide linked murein units (tetrapeptide crosslinked tetrapeptide (A2pm->D-ala) & tetrapeptide corsslinked tetrapeptide (A2pm->D-ala)) (middle of chain) → 59.81 ADP + 58.8062 Phosphate + 0.7498 PPi + 59.81 H+ + Biomass in the cytosol. Biomass_Bacteria, no gene assigned.
- H2O + H+ + 2,3-Diaminopropionate → 2 NH3 + Pyruvate in the cytosol. 2,3-Diaminopropionate ammonia-lyase (EC 4.3.1.15), no gene assigned.
- H2O + Cystathionine ⇌ NH3 + Pyruvate + Homocysteine in the cytosol. Cystathionine L-homocysteine-lyase (deaminating) (EC 4.4.1.8), no gene assigned.
- Pyruvate + H+ + Lipoamide → CO2 + S-Acetyldihydrolipoamide in the cytosol. pyruvate:[dihydrolipoyllysine-residue (EC 1.2.4.1), no gene assigned.
- Pyruvate + L-2,4-Diaminobutyrate ⇌ L-Alanine + L-Aspartate4-semialdehyde in the cytosol. L-2,4-Diaminobutanoate:pyruvate aminotransferase (EC 2.6.1.46), no gene assigned.
- H2O + N-Acetylmuramoyl-Ala ⇌ L-Alanine + N-Acetyl-D-muramoate in the cytosol. N-Acetylmuramoyl-Ala amidohydrolase (EC 3.5.1.28), no gene assigned.
- L-Alanine + GSH ⇌ Cys-Gly + 5-L-Glutamyl-L-alanine in the cytosol. g-glutamyltransferase (EC 2.3.2.2), no gene assigned.
- H2O + N-Acetylmuramoyl-Ala ⇌ L-Alanine + N-Acetylmuramate in the cytosol. N-Acetylmuramoyl-Ala amidohydrolase (EC 3.5.1.28), no gene assigned.
- CoA + Pyruvate + Oxidizedferredoxin → CO2 + Acetyl-CoA + H+ + Reducedferredoxin in the cytosol. rxn05938 (EC 1.2.7.1), no gene assigned.
- Acetyl-CoA + Bekanamycin → CoA + H+ + N6'-Acetylkanamycin-B in the cytosol. Acetyl-CoA:kanamycin-B N6'-acetyltransferase (EC 2.3.1.82), no gene assigned.
- 14 NADPH + Acetyl-CoA + 20 H+ + 7 Malonyl-CoA → 6 H2O + 14 NADP + 8 CoA + 7 CO2 + Palmitate in the cytosol. KAS8 (EC 2.3.1.41), no gene assigned.
- 12 NADPH + Acetyl-CoA + 17 H+ + 6 Malonyl-CoA → 5 H2O + 12 NADP + 7 CoA + 6 CO2 + Myristic acid in the cytosol. b-ketoacyl synthetase (n-C14:0) (EC 2.3.1.41), no gene assigned.
- Acetyl-CoA + Carboxybiotin-carboxyl-carrier protein → Malonyl-CoA + Holo-[carboxylase] in the cytosol. Acetyl-CoA:carbon-dioxide ligase (ADP-forming) (EC 6.4.1.2), no gene assigned.
- 10 NADPH + 14 H+ + 5 Malonyl-CoA + Isobutyryl-CoA → 4 H2O + 10 NADP + 6 CoA + 5 CO2 + fa1 in the cytosol. KAS1 (EC 2.3.1.41), no gene assigned.
- ATP + CoA + H+ + fa1 → PPi + AMP + fa1coa in the cytosol. FACOAL140(ISO) (EC 6.2.1.3), no gene assigned.
- Glycerol-3-phosphate + 0.1 Palmitoyl-CoA + 0.03 strcoa + 0.03 Myristoyl-CoA + 0.07 fa11coa + 0.17 fa12coa + 0.01 fa1coa + 0.2 fa3coa + 0.34 fa4coa + 0.05 fa6coa ⇌ CoA + 0.01 1ag3p_BS in the cytosol. G3POA_BS (EC 2.3.1.15), no gene assigned.
- Glycerol-3-phosphate + 0.1 Palmitoyl-CoA + 0.03 strcoa + 0.03 Myristoyl-CoA + 0.07 Iso-C17:0 CoA + 0.17 Anteiso-C17:0 CoA + 0.01 Iso-C14:0 CoA + 0.2 Iso-C15:0 CoA + 0.34 Anteiso-C15:0 CoA + 0.05 Iso-C16:0 CoA ⇌ CoA + 0.01 1ag3p_BS in the cytosol. glycerol-3-phosphate O-acyltransferase (EC 2.3.1.15), no gene assigned.
- Glycerol-3-phosphate + fa1coa → CoA + 1-isotetradecanoyl-sn-glycerol 3-phosphate in the cytosol. isotetradecanoyl-glycerol-3-phosphate O-acyltransferase (EC 2.3.1.15), no gene assigned.
- fa1coa + 1-isotetradecanoyl-sn-glycerol 3-phosphate → CoA + 1,2-diisotetradecanoyl-sn-glycerol 3-phosphate in the cytosol. isotetradecanoyl-1-acylglycerol-3-phosphate O-acyltransferase (EC 2.3.1.51), no gene assigned.
- CTP + 1,2-diisotetradecanoyl-sn-glycerol 3-phosphate ⇌ PPi + CDP-1,2-diisotetradecanoylglycerol in the cytosol. isotetradecanoyl-phosphatidate cytidylyltransferase (EC 2.7.7.41), no gene assigned.
- L-Serine + CDP-1,2-diisotetradecanoylglycerol → CMP + H+ + Diisotetradecanoylphosphatidylserine in the cytosol. isotetradecanoyl-CDPdiacylglycerol-serine O-phosphatidyltransferase (EC 2.7.8.8), no gene assigned.
- Glycerol-3-phosphate + CDP-1,2-diisotetradecanoylglycerol → CMP + Diisotetradecanoylphosphatidylglycerophosphate in the cytosol. isotetradecanoyl-CDPdiacylglycerol:sn-glycerol-3-phosphate 3-phosphatidyltransferase (EC 2.7.8.5), no gene assigned.
- ATP + CoA + H+ + fa1 → PPi + AMP + Iso-C14:0 CoA in the cytosol. fatty-acid--CoA ligase (Iso-C14:0) (EC 6.2.1.3), no gene assigned.
- 12 NADPH + 17 H+ + 6 Malonyl-CoA + Isovaleryl-CoA → 5 H2O + 12 NADP + 7 CoA + 6 CO2 + fa11 in the cytosol. KAS11 (EC 2.3.1.41), no gene assigned.
- ATP + CoA + H+ + fa11 → PPi + AMP + fa11coa in the cytosol. FACOAL170(ISO) (EC 6.2.1.3), no gene assigned.
- Glycerol-3-phosphate + fa11coa → CoA + 1-isoheptadecanoyl-sn-glycerol 3-phosphate in the cytosol. isoheptadecanoyl-glycerol-3-phosphate O-acyltransferase (EC 2.3.1.15), no gene assigned.
- fa11coa + 1-isoheptadecanoyl-sn-glycerol 3-phosphate → CoA + 1,2-diisoheptadecanoyl-sn-glycerol 3-phosphate in the cytosol. isoheptadecanoyl-1-acylglycerol-3-phosphate O-acyltransferase (EC 2.3.1.51), no gene assigned.
- CTP + 1,2-diisoheptadecanoyl-sn-glycerol 3-phosphate ⇌ PPi + CDP-1,2-diisoheptadecanoylglycerol in the cytosol. isoheptadecanoyl-phosphatidate cytidylyltransferase (EC 2.7.7.41), no gene assigned.
- L-Serine + CDP-1,2-diisoheptadecanoylglycerol → CMP + H+ + Diisoheptadecanoylphosphatidylserine in the cytosol. isoheptadecanoyl-CDPdiacylglycerol-serine O-phosphatidyltransferase (EC 2.7.8.8), no gene assigned.
- Glycerol-3-phosphate + CDP-1,2-diisoheptadecanoylglycerol → CMP + Diisoheptadecanoylphosphatidylglycerophosphate in the cytosol. isoheptadecanoyl-CDPdiacylglycerol:sn-glycerol-3-phosphate 3-phosphatidyltransferase (EC 2.7.8.5), no gene assigned.
- ATP + CoA + H+ + fa11 → PPi + AMP + Iso-C17:0 CoA in the cytosol. fatty-acid--CoA ligase (Iso-C17:0) (EC 6.2.1.3), no gene assigned.
- 12 NADPH + 17 H+ + 6 Malonyl-CoA + 2-Methylbutyryl-CoA → 5 H2O + 12 NADP + 7 CoA + 6 CO2 + fa12 in the cytosol. KAS12 (EC 2.3.1.41), no gene assigned.
- ATP + CoA + H+ + fa12 → PPi + AMP + fa12coa in the cytosol. FACOAL170(anteiso) (EC 6.2.1.3), no gene assigned.
- Glycerol-3-phosphate + fa12coa → CoA + 1-anteisoheptadecanoyl-sn-glycerol 3-phosphate in the cytosol. anteisoheptadecanoyl-glycerol-3-phosphate O-acyltransferase (EC 2.3.1.15), no gene assigned.
- fa12coa + 1-anteisoheptadecanoyl-sn-glycerol 3-phosphate → CoA + 1,2-dianteisoheptadecanoyl-sn-glycerol 3-phosphate in the cytosol. anteisoheptadecanoyl-1-acylglycerol-3-phosphate O-acyltransferase (EC 2.3.1.51), no gene assigned.
- CTP + 1,2-dianteisoheptadecanoyl-sn-glycerol 3-phosphate ⇌ PPi + CDP-1,2-dianteisoheptadecanoylglycerol in the cytosol. anteisoheptadecanoyl-phosphatidate cytidylyltransferase (EC 2.7.7.41), no gene assigned.
- L-Serine + CDP-1,2-dianteisoheptadecanoylglycerol → CMP + H+ + Dianteisoheptadecanoylphosphatidylserine in the cytosol. anteisoheptadecanoyl-CDPdiacylglycerol-serine O-phosphatidyltransferase (EC 2.7.8.8), no gene assigned.
- Glycerol-3-phosphate + CDP-1,2-dianteisoheptadecanoylglycerol → CMP + Dianteisoheptadecanoylphosphatidylglycerophosphate in the cytosol. anteisoheptadecanoyl-CDPdiacylglycerol:sn-glycerol-3-phosphate 3-phosphatidyltransferase (EC 2.7.8.5), no gene assigned.
- ATP + CoA + H+ + fa12 → PPi + AMP + Anteiso-C17:0 CoA in the cytosol. fatty-acid--CoA ligase (anteiso-C17:0) (EC 6.2.1.3), no gene assigned.
- 10 NADPH + 14 H+ + 5 Malonyl-CoA + Isovaleryl-CoA → 4 H2O + 10 NADP + 6 CoA + 5 CO2 + fa3 in the cytosol. KAS3 (EC 2.3.1.41), no gene assigned.
- ATP + CoA + H+ + fa3 → PPi + AMP + fa3coa in the cytosol. FACOAL150(ISO) (EC 6.2.1.3), no gene assigned.
- Glycerol-3-phosphate + fa3coa → CoA + 1-isopentadecanoyl-sn-glycerol 3-phosphate in the cytosol. isopentadecanoyl-glycerol-3-phosphate O-acyltransferase (EC 2.3.1.15), no gene assigned.
- fa3coa + 1-isopentadecanoyl-sn-glycerol 3-phosphate → CoA + 1,2-diisopentadecanoyl-sn-glycerol 3-phosphate in the cytosol. isopentadecanoyl-1-acylglycerol-3-phosphate O-acyltransferase (EC 2.3.1.51), no gene assigned.
- CTP + 1,2-diisopentadecanoyl-sn-glycerol 3-phosphate ⇌ PPi + CDP-1,2-diisopentadecanoylglycerol in the cytosol. isopentadecanoyl-phosphatidate cytidylyltransferase (EC 2.7.7.41), no gene assigned.
- L-Serine + CDP-1,2-diisopentadecanoylglycerol → CMP + H+ + Diisopentadecanoylphosphatidylserine in the cytosol. isopentadecanoyl-CDPdiacylglycerol-serine O-phosphatidyltransferase (EC 2.7.8.8), no gene assigned.
- Glycerol-3-phosphate + CDP-1,2-diisopentadecanoylglycerol → CMP + Diisopentadecanoylphosphatidylglycerophosphate in the cytosol. isopentadecanoyl-CDPdiacylglycerol:sn-glycerol-3-phosphate 3-phosphatidyltransferase (EC 2.7.8.5), no gene assigned.
- ATP + CoA + H+ + fa3 → PPi + AMP + Iso-C15:0 CoA in the cytosol. fatty-acid--CoA ligase (Iso-C15:0) (EC 6.2.1.3), no gene assigned.
- 10 NADPH + 14 H+ + 5 Malonyl-CoA + 2-Methylbutyryl-CoA → 4 H2O + 10 NADP + 6 CoA + 5 CO2 + fa4 in the cytosol. KAS4 (EC 2.3.1.41), no gene assigned.
- ATP + CoA + H+ + fa4 → PPi + AMP + fa4coa in the cytosol. FACOAL150(anteiso) (EC 6.2.1.3), no gene assigned.
- Glycerol-3-phosphate + fa4coa → CoA + 1-anteisopentadecanoyl-sn-glycerol 3-phosphate in the cytosol. anteisopentadecanoyl-glycerol-3-phosphate O-acyltransferase (EC 2.3.1.15), no gene assigned.
- fa4coa + 1-anteisopentadecanoyl-sn-glycerol 3-phosphate → CoA + 1,2-dianteisopentadecanoyl-sn-glycerol 3-phosphate in the cytosol. anteisopentadecanoyl-1-acylglycerol-3-phosphate O-acyltransferase (EC 2.3.1.51), no gene assigned.
- CTP + 1,2-dianteisopentadecanoyl-sn-glycerol 3-phosphate ⇌ PPi + CDP-1,2-dianteisopentadecanoylglycerol in the cytosol. anteisopentadecanoyl-phosphatidate cytidylyltransferase (EC 2.7.7.41), no gene assigned.
- L-Serine + CDP-1,2-dianteisopentadecanoylglycerol → CMP + H+ + Dianteisopentadecanoylphosphatidylserine in the cytosol. anteisopentadecanoyl-CDPdiacylglycerol-serine O-phosphatidyltransferase (EC 2.7.8.8), no gene assigned.
- Glycerol-3-phosphate + CDP-1,2-dianteisopentadecanoylglycerol → CMP + Dianteisopentadecanoylphosphatidylglycerophosphate in the cytosol. anteisopentadecanoyl-CDPdiacylglycerol:sn-glycerol-3-phosphate 3-phosphatidyltransferase (EC 2.7.8.5), no gene assigned.
- ATP + CoA + H+ + fa4 → PPi + AMP + Anteiso-C15:0 CoA in the cytosol. fatty-acid--CoA ligase (anteiso-C15:0) (EC 6.2.1.3), no gene assigned.
- 12 NADPH + 17 H+ + 6 Malonyl-CoA + Isobutyryl-CoA → 5 H2O + 12 NADP + 7 CoA + 6 CO2 + fa6 in the cytosol. KAS6 (EC 2.3.1.41), no gene assigned.
- ATP + CoA + H+ + fa6 → PPi + AMP + fa6coa in the cytosol. FACOAL160(ISO) (EC 6.2.1.3), no gene assigned.
- Glycerol-3-phosphate + fa6coa → CoA + 1-isohexadecanoyl-sn-glycerol 3-phosphate in the cytosol. isohexadecanoyl-glycerol-3-phosphate O-acyltransferase (EC 2.3.1.15), no gene assigned.
- fa6coa + 1-isohexadecanoyl-sn-glycerol 3-phosphate → CoA + 1,2-diisohexadecanoyl-sn-glycerol 3-phosphate in the cytosol. isohexadecanoyl-1-acylglycerol-3-phosphate O-acyltransferase (EC 2.3.1.51), no gene assigned.
- CTP + 1,2-diisohexadecanoyl-sn-glycerol 3-phosphate ⇌ PPi + CDP-1,2-diisohexadecanoylglycerol in the cytosol. isohexadecanoyl-phosphatidate cytidylyltransferase (EC 2.7.7.41), no gene assigned.
- L-Serine + CDP-1,2-diisohexadecanoylglycerol → CMP + H+ + Diisohexadecanoylphosphatidylserine in the cytosol. isohexadecanoyl-CDPdiacylglycerol-serine O-phosphatidyltransferase (EC 2.7.8.8), no gene assigned.
- Glycerol-3-phosphate + CDP-1,2-diisohexadecanoylglycerol → CMP + Diisohexadecanoylphosphatidylglycerophosphate in the cytosol. isohexadecanoyl-CDPdiacylglycerol:sn-glycerol-3-phosphate 3-phosphatidyltransferase (EC 2.7.8.5), no gene assigned.
- ATP + CoA + H+ + fa6 → PPi + AMP + Iso-C16:0 CoA in the cytosol. fatty-acid--CoA ligase (Iso-C16:0) (EC 6.2.1.3), no gene assigned.
- 11 NADPH + 16 H+ + 6 Malonyl-CoA + 2-Methylbutyryl-CoA ⇌ 5 H2O + 11 NADP + 7 CoA + 6 CO2 + Fatty acid (Anteiso-C17:1) in the cytosol. b-ketoacyl synthetase (Anteiso-C17:1) (EC 2.3.1.41), no gene assigned.
- ATP + CoA + Fatty acid (Anteiso-C17:1) → PPi + AMP + Anteiso-C17:1 CoA in the cytosol. fatty-acid--CoA ligase (anteiso-C17:1) (EC 6.2.1.3), no gene assigned.
- 16 NADPH + Acetyl-CoA + 23 H+ + 8 Malonyl-CoA → 7 H2O + 16 NADP + 9 CoA + 8 CO2 + ocdca in the cytosol. b-ketoacyl synthetase (n-C18:0) (EC 2.3.1.41), no gene assigned.
- ATP + CoA + H+ + ocdca → PPi + AMP + strcoa in the cytosol. fatty-acid-CoA ligase (octadecanoate transport via vectoral Co-A coupling) (EC 6.2.1.3), no gene assigned.
- strcoa + 1-octadecanoyl-sn-glycerol 3-phosphate → CoA + 1,2-dioctadecanoyl-sn-glycerol 3-phosphate in the cytosol. stearoyl-1-acylglycerol-3-phosphate O-acyltransferase (EC 2.3.1.51), no gene assigned.
- CTP + 1,2-dioctadecanoyl-sn-glycerol 3-phosphate ⇌ PPi + CDP-1,2-dioctadecanoylglycerol in the cytosol. CDP-diacylglycerol synthetase (n-C18:0) (EC 2.7.7.41), no gene assigned.
- Glycerol-3-phosphate + CDP-1,2-dioctadecanoylglycerol ⇌ CMP + Phosphatidylglycerophosphate dioctadecanoyl in the cytosol. Phosphatidylglycerol synthase (n-C18:0) (EC 2.7.8.5), no gene assigned.
- L-Serine + CDP-1,2-dioctadecanoylglycerol → CMP + H+ + phosphatidylserine dioctadecanoyl in the cytosol. Phosphatidylserine syntase (n-C18:0) (EC 2.7.8.8), no gene assigned.
- 15 NADPH + Acetyl-CoA + 22 H+ + 8 Malonyl-CoA → 7 H2O + 15 NADP + 9 CoA + 8 CO2 + octadecenoate in the cytosol. b-ketoacyl synthetase (n-C18:1) (EC 2.3.1.41), no gene assigned.
- ATP + CoA + H+ + octadecenoate → PPi + AMP + Octadecenoyl-CoA in the cytosol. fatty-acid-CoA ligase (octadecenoate transport via vectoral Co-A coupling) (EC 6.2.1.3), no gene assigned.
- 11 NADPH + 16 H+ + 6 Malonyl-CoA + Isobutyryl-CoA ⇌ 5 H2O + 11 NADP + 7 CoA + 6 CO2 + Fatty acid (Iso-C16:1) in the cytosol. b-ketoacyl synthetase (Iso-C16:1) (EC 2.3.1.41), no gene assigned.
- ATP + CoA + Fatty acid (Iso-C16:1) → PPi + AMP + Iso-C16:1 CoA in the cytosol. fatty-acid--CoA ligase (Iso-C16:1) (EC 6.2.1.3), no gene assigned.
- 13 NADPH + Acetyl-CoA + 19 H+ + 7 Malonyl-CoA → 6 H2O + 13 NADP + 8 CoA + 7 CO2 + hexadecenoate in the cytosol. b-ketoacyl synthetase (n-C16:1) (EC 2.3.1.41), no gene assigned.
- ATP + CoA + H+ + hexadecenoate → PPi + AMP + Hexadecenoyl-CoA in the cytosol. fatty-acid-CoA ligase (hexadecenoate transport via vectoral Co-A coupling) (EC 6.2.1.3), no gene assigned.
- 11 NADPH + 16 H+ + 6 Malonyl-CoA + Isovaleryl-CoA ⇌ 5 H2O + 11 NADP + 7 CoA + 6 CO2 + Fatty acid (Iso-C17:1) in the cytosol. b-ketoacyl synthetase (Iso-C17:1) (EC 2.3.1.41), no gene assigned.
- ATP + CoA + Fatty acid (Iso-C17:1) → PPi + AMP + Iso-C17:1 CoA in the cytosol. fatty-acid--CoA ligase (Iso-C17:1) (EC 6.2.1.3), no gene assigned.
- ATP + H2CO3 + Holo-[carboxylase] ⇌ ADP + Phosphate + H+ + Carboxybiotin-carboxyl-carrier protein in the cytosol. biotin-carboxyl-carrier-protein:carbon-dioxide ligase (ADP-forming) (EC 6.3.4.14), no gene assigned.
- Acetyl-CoA + Heparan sulfate alpha-D-glucosaminide ⇌ CoA + Heparan sulfate N-acetyl-alpha-D-glucosaminide in the cytosol. Acetyl-CoA:heparan-alpha-D-glucosaminide N-acetyltransferase (EC 2.3.1.78), no gene assigned.
- Acetyl-CoA + Histone-L-lysine → CoA + Acetylhistone in the cytosol. Acetyl-CoA:histone acetyltransferase (EC 2.3.1.48), no gene assigned.
- NADP + H+ + Reducedferredoxin ⇌ NADPH + Oxidizedferredoxin in the cytosol. Ferredoxin:NADP+ oxidoreductase (EC 1.18.1.2), no gene assigned.
- 2 Oxidizedferredoxin + H2 → 2 H+ + 2 Reducedferredoxin in the cytosol. Reduced ferredoxin:H+ oxidoreductase (EC 1.12.7.2), no gene assigned.
- CO2 + H+ + Succinyl-CoA + Reducedferredoxin ⇌ CoA + 2-Oxoglutarate + Oxidizedferredoxin in the cytosol. 2-oxoglutarate synthase (rev) (EC 1.2.7.3), no gene assigned.
- 2-Oxoglutarate + 4-Hydroxy-L-glutamate ⇌ L-Glutamate + 4-Hydroxy-2-oxoglutarate in the cytosol. 4-Hydroxy-L-glutamate:2-oxoglutarate aminotransferase (EC 2.6.1.23, 2.6.1.1), no gene assigned.
- ATP + L-Glutamate + 10-Formyltetrahydrofolate → ADP + Phosphate + H+ + 10-Formyl-THF-L-glutamate in the cytosol. 10-Formyltetrahydrofolate:L-glutamate ligase (ADP-forming) (EC 6.3.2.12, 6.3.2.17), no gene assigned.
- ATP + L-Glutamate + 10-Formyl-THF-L-glutamate → ADP + Phosphate + H+ + 10-Formyl-THF-polyglutamate in the cytosol. 10-Formyltetrahydrofolyl L-glutamate:L-glutamate gamma-ligase (EC 6.3.2.17), no gene assigned.
- L-Glutamate + H+ + L-3-Cyanoalanine → H2O + CO2 + gamma-Glutamyl-3-aminopropiononitrile in the cytosol. (5-Glutamyl)-peptide:amino-acid 5-glutamyltransferase (EC 2.3.2.2), no gene assigned.
- H2O + R-S-Glutathione ⇌ L-Glutamate + R-S-Alanylglycine in the cytosol. (5-Glutamyl)-peptide:amino-acid 5-glutamyltransferase (EC 2.3.2.2), no gene assigned.
- 2-Oxoglutarate + L-Glutamine + coenzyme ferredoxin 420-2 (reduced) ⇌ 2 L-Glutamate + coenzyme ferredoxin 420-2 (oxidized) in the cytosol. glutamate synthase (F420), no gene assigned.
- NADPH + H+ + Isopentenyldiphosphate + coenzyme ferredoxin 420-2 (oxidized) ⇌ NADP + DMAPP + coenzyme ferredoxin 420-2 (reduced) in the cytosol. isopentenyl diphosphate isomerase (type3), no gene assigned.
- NADH + 2-Oxoglutarate + H+ → NAD + 2-Hydroxyglutarate in the cytosol. rxn11732 (EC 1.1.1.95), no gene assigned.
- CoA + 2-Oxobutyrate + Oxidizedferredoxin ⇌ CO2 + H+ + Propionyl-CoA + Reducedferredoxin in the cytosol. 2-oxobutanoate:ferredoxin 2-oxidoreductase (CoA-propionylating) (EC 1.2.7.1, 1.2.7.2), no gene assigned.
- CO2 + H+ + S-2-(Indol-3-yl)acetyl-CoA + Reducedferredoxin → CoA + Indolepyruvate + Oxidizedferredoxin in the cytosol. 3-(indol-3-yl)pyruvate:ferredoxin oxidoreductase (EC 1.2.7.8), no gene assigned.
- Pyruvate + H+ + Protein N-pros-phosphohistidine → Phosphoenolpyruvate + Protein histidine in the cytosol. Phosphoenolpyruvate:protein-L-histidine N-pros-phosphotransferase (EC 2.7.3.9), no gene assigned.
- Phosphoenolpyruvate + CDP → Pyruvate + CTP in the cytosol. CTP:pyruvate O2-phosphotransferase (EC 2.7.1.40), no gene assigned.
- CoA + Pyruvate + FMN + H+ → CO2 + Acetyl-CoA + FMNH2 in the cytosol. PDH2 (EC 1.2.7.1), no gene assigned.
- 5-10-Methylenetetrahydrofolate + dUMP + FMNH2 ⇌ FMN + Tetrahydrofolate + dTMP in the cytosol. TMDSf (EC 2.1.1.45), no gene assigned.
- NAD + Tetrahydrofolate → NADH + 3 H+ + Folate in the cytosol. 5,6,7,8-Tetrahydrofolate:NAD+ oxidoreductase (EC 1.5.1.3), no gene assigned.
- NADP + Tetrahydrofolate → NADPH + 3 H+ + Folate in the cytosol. 5,6,7,8-Tetrahydrofolate:NADP+ oxidoreductase (EC 1.5.1.3), no gene assigned.
- Pyruvate + dCTP ⇌ Phosphoenolpyruvate + dCDP in the cytosol. rxn90004 (EC 2.7.1.40), no gene assigned.
- UDP + Phosphoenolpyruvate → Pyruvate + UTP in the cytosol. UTP:pyruvate O2-phosphotransferase (EC 2.7.1.40), no gene assigned.
- Pyruvate + TTP ⇌ Phosphoenolpyruvate + dTDP in the cytosol. rxn90005 (EC 2.7.1.40), no gene assigned.
- Phosphoenolpyruvate + IDP → Pyruvate + ITP in the cytosol. ITP:pyruvate O2-phosphotransferase (EC 2.7.1.40), no gene assigned.
- ITP + D-fructose-6-phosphate → IDP + D-fructose-1,6-bisphosphate in the cytosol. ITP:D-fructose-6-phosphate 1-phosphotransferase (EC 2.7.1.11), no gene assigned.
- AMP + ITP ⇌ ADP + IDP in the cytosol. adentylate kinase (ITP) (EC 2.7.4.3), no gene assigned.
- ITP + Sedoheptulose7-phosphate → IDP + Sedoheptulose 1,7-bisphosphate in the cytosol. ITP:Sedoheptulose 7-phosphate 1-phosphotransferase (EC 2.7.1.11), no gene assigned.
- H2O + Phosphoenolpyruvate + N-Acyl-D-mannosamine 6-phosphate → Phosphate + H+ + N-Acylneuraminate 9-phosphate in the cytosol. N-Acylneuraminate 9-phosphate pyruvate-lyase (EC 2.5.1.57), no gene assigned.
- UTP + D-fructose-6-phosphate → UDP + D-fructose-1,6-bisphosphate in the cytosol. UTP:D-fructose-6-phosphate 1-phosphotransferase (EC 2.7.1.11), no gene assigned.
- UTP + Sedoheptulose7-phosphate → UDP + Sedoheptulose 1,7-bisphosphate in the cytosol. UTP:Sedoheptulose 7-phosphate 1-phosphotransferase (EC 2.7.1.11), no gene assigned.
- UTP + N-Acetyl-D-glucosamine1-phosphate ⇌ PPi + UDP-N-acetyl-D-galactosamine in the cytosol. UDP-N-acetylglucosamine diphosphorylase (EC 2.7.7.23), no gene assigned.
- H2O + UDP-N-acetyl-D-galactosamine → UMP + N-Acetyl-D-galactosamine 1-phosphate in the cytosol. UDP-N-acetyl-D-galactosamine pyrophosphohydrolase (periplasm) (EC 3.6.1.45), no gene assigned.
- Undecaprenylphosphate + UDP-N-acetylmuramoyl-L-alanyl-D-glutamyl-L-lysyl-D-alanyl-D-alanine ⇌ UMP + N-acetylmuramoyl-L-alanyl-D-glutamyl-L-lysyl-D-alanyl-D-alanine-diphosphoundecaprenol in the cytosol. UDPMurAc(oyl-L-Ala-D-gamma-Glu-L-Lys-D-Ala-D-Ala):undecaprenyl- (EC 2.7.8.13), no gene assigned.
- UDP-N-acetylglucosamine + N-acetylmuramoyl-L-alanyl-D-glutamyl-L-lysyl-D-alanyl-D-alanine-diphosphoundecaprenol ⇌ UDP + Undecaprenyl-diphospho-N-acetylmuramoyl-(N-acetylglucosamine)-L-alanyl-D-glutamyl-L-lysyl-D-alanyl-D-alanine in the cytosol. UDP-N-acetylglucosamine-N-acetylmuramyl-(pentapeptide)pyrophosphoryl-undecaprenol N-acetylglucosamine transferase (EC 2.4.1.227), no gene assigned.
- ATP + NH3 + Undecaprenyl-diphospho-N-acetylmuramoyl-(N-acetylglucosamine)-L-alanyl-D-glutamyl-L-lysyl-D-alanyl-D-alanine → ADP + Phosphate + H+ + Undecaprenyl-diphospho-N-acetylmuramoyl-(N-acetylglucosamine)-L-alanyl-D-glutaminyl-L-lysyl-D-alanyl-D-alanine in the cytosol. Undecaprenyl-diphospho-N-acetylmuramoyl-(N-acetylglucosamine)- (EC 6.3.1.2), no gene assigned.
- CTP + D-fructose-6-phosphate → CDP + D-fructose-1,6-bisphosphate in the cytosol. CTP:D-fructose-6-phosphate 1-phosphotransferase (EC 2.7.1.11), no gene assigned.
- CTP + Sedoheptulose7-phosphate → CDP + Sedoheptulose 1,7-bisphosphate in the cytosol. CTP:Sedoheptulose 7-phosphate 1-phosphotransferase (EC 2.7.1.11), no gene assigned.
- CTP + 1,2-didodecanoyl-sn-glycerol 3-phosphate ⇌ PPi + CDP-1,2-didodecanoylglycerol in the cytosol. CDP-diacylglycerol synthetase (n-C12:0) (EC 2.7.7.41), no gene assigned.
- Glycerol-3-phosphate + CDP-1,2-didodecanoylglycerol ⇌ CMP + Phosphatidylglycerophosphate didodecanoyl in the cytosol. Phosphatidylglycerol synthase (n-C12:0) (EC 2.7.8.5), no gene assigned.
- L-Serine + CDP-1,2-didodecanoylglycerol → CMP + H+ + phosphatidylserine didodecanoyl in the cytosol. Phosphatidylserine syntase (n-C12:0) (EC 2.7.8.8), no gene assigned.
- CTP + 1,2-ditetradecanoyl-sn-glycerol 3-phosphate ⇌ PPi + CDP-1,2-ditetradecanoylglycerol in the cytosol. CDP-diacylglycerol synthetase (n-C14:0) (EC 2.7.7.41), no gene assigned.
- Glycerol-3-phosphate + CDP-1,2-ditetradecanoylglycerol ⇌ CMP + Phosphatidylglycerophosphate ditetradecanoyl in the cytosol. Phosphatidylglycerol synthase (n-C14:0) (EC 2.7.8.5), no gene assigned.
- L-Serine + CDP-1,2-ditetradecanoylglycerol → CMP + H+ + phosphatidylserine ditetradecanoyl in the cytosol. Phosphatidylserine syntase (n-C14:0) (EC 2.7.8.8), no gene assigned.
- CTP + 1,2-ditetradec-7-enoyl-sn-glycerol 3-phosphate ⇌ PPi + CDP-1,2-ditetradec-7-enoylglycerol in the cytosol. CDP-diacylglycerol synthetase (n-C14:1) (EC 2.7.7.41), no gene assigned.
- Glycerol-3-phosphate + CDP-1,2-ditetradec-7-enoylglycerol ⇌ CMP + Phosphatidylglycerophosphate ditetradec-7-enoyl in the cytosol. Phosphatidylglycerol synthase (n-C14:1) (EC 2.7.8.5), no gene assigned.
- L-Serine + CDP-1,2-ditetradec-7-enoylglycerol → CMP + H+ + phosphatidylserine ditetradec-7-enoyl in the cytosol. Phosphatidylserine syntase (n-C14:1) (EC 2.7.8.8), no gene assigned.
- CTP + 1,2-dihexadecanoyl-sn-glycerol 3-phosphate ⇌ PPi + CDP-1,2-dihexadecanoylglycerol in the cytosol. CDP-diacylglycerol synthetase (n-C16:0) (EC 2.7.7.41), no gene assigned.
- Glycerol-3-phosphate + CDP-1,2-dihexadecanoylglycerol → CMP + Phosphatidylglycerophosphate dihexadecanoyl in the cytosol. Phosphatidylglycerol synthase (n-C16:0) (EC 2.7.8.5), no gene assigned.
- L-Serine + CDP-1,2-dihexadecanoylglycerol → CMP + H+ + phosphatidylserine dihexadecanoyl in the cytosol. Phosphatidylserine syntase (n-C16:0) (EC 2.7.8.8), no gene assigned.
- CTP + 1,2-dihexadec-9-enoyl-sn-glycerol 3-phosphate ⇌ PPi + CDP-1,2-dihexadec-9-enoylglycerol in the cytosol. CDP-diacylglycerol synthetase (n-C16:1) (EC 2.7.7.41), no gene assigned.
- Glycerol-3-phosphate + CDP-1,2-dihexadec-9-enoylglycerol ⇌ CMP + Phosphatidylglycerophosphate dihexadec-9-enoyl in the cytosol. Phosphatidylglycerol synthase (n-C16:1) (EC 2.7.8.5), no gene assigned.
- L-Serine + CDP-1,2-dihexadec-9-enoylglycerol → CMP + H+ + phosphatidylserine dihexadec-9-enoyl in the cytosol. Phosphatidylserine syntase (n-C16:1) (EC 2.7.8.8), no gene assigned.
- CTP + 1,2-dioctadec-11-enoyl-sn-glycerol 3-phosphate ⇌ PPi + CDP-1,2-dioctadec-11-enoylglycerol in the cytosol. CDP-diacylglycerol synthetase (n-C18:1) (EC 2.7.7.41), no gene assigned.
- Glycerol-3-phosphate + CDP-1,2-dioctadec-11-enoylglycerol ⇌ CMP + Phosphatidylglycerophosphate dioctadec-11-enoyl in the cytosol. Phosphatidylglycerol synthase (n-C18:1) (EC 2.7.8.5), no gene assigned.
- L-Serine + CDP-1,2-dioctadec-11-enoylglycerol → CMP + H+ + phosphatidylserine dioctadec-11-enoyl in the cytosol. Phosphatidylserine syntase (n-C18:1) (EC 2.7.8.8), no gene assigned.
- CTP + flavodoxin (reduced) ⇌ H2O + dCTP + flavodoxin (oxidized) in the cytosol. ribonucleoside-triphosphate reductase (CTP) (flavodoxin), no gene assigned.
- NADPH + H+ + flavodoxin (oxidized) ⇌ NADP + flavodoxin (reduced) in the cytosol. flavodoxin reductase (NADPH) (EC 1.18.1.2), no gene assigned.
- ATP + flavodoxin (reduced) ⇌ H2O + dATP + flavodoxin (oxidized) in the cytosol. ribonucleoside-triphosphate reductase (ATP) (flavodoxin), no gene assigned.
- H+ + dATP + 3-Phosphoglycerate ⇌ dADP + 1,3-Bisphospho-D-glycerate in the cytosol. rxn90003 (EC 2.7.2.3), no gene assigned.
- H+ + 3-Phosphoglycerate + dGTP ⇌ 1,3-Bisphospho-D-glycerate + dGDP in the cytosol. rxn90002 (EC 2.7.2.3), no gene assigned.
- CTP + L-Cysteine + 4-phosphopantothenate → Phosphate + H+ + CDP + (R)-4'-Phosphopantothenoyl-L-cysteine in the cytosol. phosphopantothenate-cysteine ligase (EC 6.3.2.5), no gene assigned.
- H2O + Acetamide → NH3 + Acetate in the cytosol. Acetamide amidohydrolase (EC 3.5.1.4), no gene assigned.
- Selenocysteine + O-Acetylhomoserine ⇌ Acetate + H+ + Selenocystathionine in the cytosol. O-Acetylhomoserine succinate-lyase (adding cysteine) (EC 2.5.1.48), no gene assigned.